target_model_Cluster22_nrps (kaist-sbml/gem): Threonine and Lysine Metabolism
Organism: an organism or community that the file does not name
18 reactions and 57 genes.

reaction | equation | compartment | EC | gene rule | PMID
2-Oxoadipate:lipoamde 2-oxidoreductase(decarboxylating and acceptor-succinylating) | 2-Oxoadipate + NAD+ + CoA -> CO2 + NADH + Glutaryl-CoA | cytoplasm | - | (SAP1_RS31105 and SAP1_RS15505) or (SAP1_RS03860 and SAP1_RS37835 and SAP1_RS31105) or SAP1_RS17345 or SAP1_RS31110 or SAP1_RS03860 or SAP1_RS11350 | -
glutaryl-CoA dehydrogenase (citosol) | FAD + Glutaryl-CoA + H+ -> CO2 + Crotonoyl-CoA + FADH2 | cytoplasm | 1.3.8.6, 1.3.99.7 | SAP1_RS35640 or SAP1_RS10125 or SAP1_RS20045 or SAP1_RS04105 or SAP1_RS27290 or SAP1_RS07235 or SAP1_RS33720 or SAP1_RS27315 or SAP1_RS34005 or SAP1_RS36710 or SAP1_RS25995 | -
3-hydroxyacyl-CoA dehydratase (3-hydroxybutanoyl-CoA) | (S)-3-Hydroxybutanoyl-CoA <-> H2O + Crotonoyl-CoA | cytoplasm | 4.2.1.150, 4.2.1.17, 4.2.1.55 | SAP1_RS08920 or SAP1_RS22615 or SAP1_RS34750 or SAP1_RS11750 or SAP1_RS10095 or SAP1_RS14965 | -
aspartate kinase | ATP + L-Aspartate <-> ADP + 4-Phospho-L-aspartate | cytoplasm | 2.7.2.4 | SAP1_RS23635 | -
aspartate-semialdehyde dehydrogenase | Phosphate + L-Aspartate 4-semialdehyde + NADP+ <-> NADPH + H+ + 4-Phospho-L-aspartate | cytoplasm | 1.2.1.11 | SAP1_RS23640 or SAP1_RS27920 | -
homoserine dehydrogenase (NADPH) | L-Homoserine + NADP+ <-> H+ + L-Aspartate 4-semialdehyde + NADPH | cytoplasm | 1.1.1.3 | SCO0420 or SAP1_RS15205 | -
dihydrodipicolinate synthase | L-Aspartate 4-semialdehyde + Pyruvate -> 2 H2O + 2,3-Dihydrodipicolinate + H+ | cytoplasm | - | SAP1_RS32830 or SAP1_RS13170 or SAP1_RS32715 | -
dihydrodipicolinate reductase (NADPH) | NADPH + 2,3-Dihydrodipicolinate + H+ -> 2,3,4,5-Tetrahydrodipicolinate + NADP+ | cytoplasm | 1.3.1.26 | SAP1_RS13195 | -
tetrahydrodipicolinate succinylase | H2O + 2,3,4,5-Tetrahydrodipicolinate + Succinyl-CoA -> CoA + N-Succinyl-2-L-amino-6-oxoheptanedioate | cytoplasm | 2.3.1.117 | SAP1_RS32690 | -
succinyldiaminopimelate transaminase | 2-Oxoglutarate + N-Succinyl-LL-2,6-diaminoheptanedioate <-> N-Succinyl-2-L-amino-6-oxoheptanedioate + L-Glutamate | cytoplasm | 2.6.1.17 | SAP1_RS11990 or SAP1_RS10325 or SAP1_RS36625 or SAP1_RS17755 or SAP1_RS13505 or SAP1_RS12905 or SAP1_RS34840 or SAP1_RS08745 or SAP1_RS32985 or SAP1_RS13645 or SAP1_RS36875 | -
homoserine kinase | ATP + L-Homoserine -> H+ + O-Phospho-L-homoserine + ADP | cytoplasm | 2.7.1.39 | SAP1_RS15195 | -
threonine synthase | H2O + O-Phospho-L-homoserine -> Phosphate + L-Threonine | cytoplasm | 4.2.3.1 | SAP1_RS15200 or SAP1_RS20380 | -
Threonine aldolase | L-Threonine -> Acetaldehyde + Glycine | cytoplasm | - | SAP1_RS07935 or SAP1_RS14495 or SAP1_RS17750 or SAP1_RS15155 | -
succinyl-diaminopimelate desuccinylase | N-Succinyl-LL-2,6-diaminoheptanedioate + H2O -> LL-2,6-Diaminoheptanedioate + Succinate | cytoplasm | 3.5.1.18 | SAP1_RS16255 | -
diaminopimelate epimerase | LL-2,6-Diaminoheptanedioate <-> meso-2,6-Diaminoheptanedioate | cytoplasm | 5.1.1.7 | SAP1_RS12935 | -
diaminopimelate decarboxylase | H+ + meso-2,6-Diaminoheptanedioate -> L-Lysine + CO2 | cytoplasm | 4.1.1.20 | SAP1_RS15210 or SAP1_RS05090 | -
lysine decarboxylase | L-Lysine + H+ -> 1,5-Diaminopentane + CO2 | cytoplasm | 4.1.1.18 | SCO7311 | -
L-allo-Threonine Aldolase | L-Allo-threonine -> Acetaldehyde + Glycine | cytoplasm | - | SAP1_RS07935 or SAP1_RS14495 or SAP1_RS17750 or SAP1_RS15155 | -

Genes: SAP1_RS31105, SAP1_RS15505, SAP1_RS03860, SAP1_RS37835, SAP1_RS17345, SAP1_RS31110, SAP1_RS11350, SAP1_RS23640, SAP1_RS27920, SAP1_RS23635, SAP1_RS15210, SAP1_RS05090, SAP1_RS12935, SAP1_RS13195, SAP1_RS32830, SAP1_RS13170, SAP1_RS32715, SAP1_RS08920, SAP1_RS22615, SAP1_RS34750, SAP1_RS11750, SAP1_RS10095, SAP1_RS14965, SAP1_RS35640, SAP1_RS10125, SAP1_RS20045, SAP1_RS04105, SAP1_RS27290, SAP1_RS07235, SAP1_RS33720, SAP1_RS27315, SAP1_RS34005, SAP1_RS36710, SAP1_RS25995, SCO0420, SAP1_RS15205, SAP1_RS15195, SCO7311, SAP1_RS16255, SAP1_RS11990, SAP1_RS10325, SAP1_RS36625, SAP1_RS17755, SAP1_RS13505, SAP1_RS12905, SAP1_RS34840, SAP1_RS08745, SAP1_RS32985, SAP1_RS13645, SAP1_RS36875, SAP1_RS32690, SAP1_RS07935, SAP1_RS14495, SAP1_RS17750, SAP1_RS15155, SAP1_RS15200, SAP1_RS20380